Pathway: Metabolic pathways - Vreelandella piezotolerans (part 1 of 8)
KEGG pathway hpiz01100
Organism: Vreelandella piezotolerans (Prokaryotes > Bacteria > other Gammaproteobacteria > Vreelandella)
Genes are placed on KEGG's reference pathway by orthology. The organism may not use every step.
Class: Pathway map

[Fatty acid biosynthesis, elongation (module M00083, complete in this genome)]
1. Acetyl-[acyl-carrier protein] + Malonyl-[acyl-carrier protein] <=> Acetoacetyl-[acp]. Acetyl-[acyl-carrier protein] + Malonyl-[acyl-carrier protein] <=> Acetoacetyl-[acp] + CO2 + Acyl-carrier protein (R04355, EC 2.3.1.179, 2.3.1.41). Catalysed by 3-oxoacyl-[acyl-carrier-protein] synthase I: fabB (GYM47_00730); 3-oxoacyl-[acyl-carrier-protein] synthase II: fabF (GYM47_10375), fabF (GYM47_13665).
2. Acetoacetyl-[acp] <=> (3R)-3-Hydroxybutanoyl-[acyl-carrier protein]. (3R)-3-Hydroxybutanoyl-[acyl-carrier protein] + NADP+ <=> Acetoacetyl-[acp] + NADPH + H+ (R04533, EC 1.1.1.100). Catalysed by 3-oxoacyl-[acyl-carrier protein] reductase: GYM47_09330, fabG (GYM47_10385), GYM47_17295.
3. (3R)-3-Hydroxybutanoyl-[acyl-carrier protein] <=> But-2-enoyl-[acyl-carrier protein]. (3R)-3-Hydroxybutanoyl-[acyl-carrier protein] <=> But-2-enoyl-[acyl-carrier protein] + H2O (R04428, EC 4.2.1.59). Catalysed by 3-hydroxyacyl-[acyl-carrier protein] dehydratase / trans-2-decenoyl-[acyl-carrier protein] isomerase: fabA (GYM47_00735); 3-hydroxyacyl-[acyl-carrier-protein] dehydratase: fabZ (GYM47_02735).
4. But-2-enoyl-[acyl-carrier protein] <=> Butyryl-[acp]. Butyryl-[acp] + NAD+ <=> But-2-enoyl-[acyl-carrier protein] + NADH + H+ (R04429, EC 1.3.1.9). Catalysed by enoyl-[acyl-carrier protein] reductase / trans-2-enoyl-CoA reductase (NAD+): GYM47_12785.
5. Butyryl-[acp] + Malonyl-[acyl-carrier protein] <=> 3-Oxohexanoyl-[acp]. Butyryl-[acp] + Malonyl-[acyl-carrier protein] <=> 3-Oxohexanoyl-[acp] + CO2 + Acyl-carrier protein (R04952, EC 2.3.1.179, 2.3.1.41). Catalysed by 3-oxoacyl-[acyl-carrier-protein] synthase I: fabB; 3-oxoacyl-[acyl-carrier-protein] synthase II: fabF.
6. 3-Oxohexanoyl-[acp] <=> (3R)-3-Hydroxyhexanoyl-[acyl-carrier protein]. (3R)-3-Hydroxyhexanoyl-[acyl-carrier protein] + NADP+ <=> 3-Oxohexanoyl-[acp] + NADPH + H+ (R04953, EC 1.1.1.100). Catalysed by 3-oxoacyl-[acyl-carrier protein] reductase: GYM47_09330, fabG, GYM47_17295.
7. (3R)-3-Hydroxyhexanoyl-[acyl-carrier protein] <=> trans-Hex-2-enoyl-[acp]. (3R)-3-Hydroxyhexanoyl-[acyl-carrier protein] <=> trans-Hex-2-enoyl-[acp] + H2O (R04954, EC 4.2.1.59). Catalysed by 3-hydroxyacyl-[acyl-carrier protein] dehydratase / trans-2-decenoyl-[acyl-carrier protein] isomerase: fabA; 3-hydroxyacyl-[acyl-carrier-protein] dehydratase: fabZ.
8. trans-Hex-2-enoyl-[acp] <=> Hexanoyl-[acp]. Hexanoyl-[acp] + NAD+ <=> trans-Hex-2-enoyl-[acp] + NADH + H+ (R04955, EC 1.3.1.9). Catalysed by enoyl-[acyl-carrier protein] reductase / trans-2-enoyl-CoA reductase (NAD+): GYM47_12785.
9. Hexanoyl-[acp] + Malonyl-[acyl-carrier protein] <=> 3-Oxooctanoyl-[acp]. Hexanoyl-[acp] + Malonyl-[acyl-carrier protein] <=> 3-Oxooctanoyl-[acp] + CO2 + Acyl-carrier protein (R04957, EC 2.3.1.179, 2.3.1.41). Catalysed by 3-oxoacyl-[acyl-carrier-protein] synthase I: fabB; 3-oxoacyl-[acyl-carrier-protein] synthase II: fabF.
10. 3-Oxooctanoyl-[acp] <=> (3R)-3-Hydroxyoctanoyl-[acyl-carrier protein]. (3R)-3-Hydroxyoctanoyl-[acyl-carrier protein] + NADP+ <=> 3-Oxooctanoyl-[acp] + NADPH + H+ (R04536, EC 1.1.1.100). Catalysed by 3-oxoacyl-[acyl-carrier protein] reductase: GYM47_09330, fabG, GYM47_17295.
11. (3R)-3-Hydroxyoctanoyl-[acyl-carrier protein] <=> trans-Oct-2-enoyl-[acp]. (3R)-3-Hydroxyoctanoyl-[acyl-carrier protein] <=> trans-Oct-2-enoyl-[acp] + H2O (R04537, EC 4.2.1.59). Catalysed by 3-hydroxyacyl-[acyl-carrier protein] dehydratase / trans-2-decenoyl-[acyl-carrier protein] isomerase: fabA; 3-hydroxyacyl-[acyl-carrier-protein] dehydratase: fabZ.
12. trans-Oct-2-enoyl-[acp] <=> Octanoyl-[acp]. Octanoyl-[acp] + NAD+ <=> trans-Oct-2-enoyl-[acp] + NADH + H+ (R04958, EC 1.3.1.9). Catalysed by enoyl-[acyl-carrier protein] reductase / trans-2-enoyl-CoA reductase (NAD+): GYM47_12785.
13. Octanoyl-[acp] + Malonyl-[acyl-carrier protein] <=> 3-Oxodecanoyl-[acp]. Octanoyl-[acp] + Malonyl-[acyl-carrier protein] <=> 3-Oxodecanoyl-[acp] + CO2 + Acyl-carrier protein (R04960, EC 2.3.1.179, 2.3.1.41). Catalysed by 3-oxoacyl-[acyl-carrier-protein] synthase I: fabB; 3-oxoacyl-[acyl-carrier-protein] synthase II: fabF.
14. 3-Oxodecanoyl-[acp] <=> (3R)-3-Hydroxydecanoyl-[acyl-carrier protein]. (3R)-3-Hydroxydecanoyl-[acyl-carrier protein] + NADP+ <=> 3-Oxodecanoyl-[acp] + NADPH (R04534, EC 1.1.1.100). Catalysed by 3-oxoacyl-[acyl-carrier protein] reductase: GYM47_09330, fabG, GYM47_17295.
15. (3R)-3-Hydroxydecanoyl-[acyl-carrier protein] <=> trans-Dec-2-enoyl-[acp]. (3R)-3-Hydroxydecanoyl-[acyl-carrier protein] <=> trans-Dec-2-enoyl-[acp] + H2O (R04535, EC 4.2.1.59). Catalysed by 3-hydroxyacyl-[acyl-carrier protein] dehydratase / trans-2-decenoyl-[acyl-carrier protein] isomerase: fabA; 3-hydroxyacyl-[acyl-carrier-protein] dehydratase: fabZ.
16. trans-Dec-2-enoyl-[acp] <=> Decanoyl-[acp]. Decanoyl-[acp] + NAD+ <=> trans-Dec-2-enoyl-[acp] + NADH + H+ (R04961, EC 1.3.1.9). Catalysed by enoyl-[acyl-carrier protein] reductase / trans-2-enoyl-CoA reductase (NAD+): GYM47_12785.
17. Decanoyl-[acp] + Malonyl-[acyl-carrier protein] <=> 3-Oxododecanoyl-[acp]. Decanoyl-[acp] + Malonyl-[acyl-carrier protein] <=> 3-Oxododecanoyl-[acp] + CO2 + Acyl-carrier protein (R04963, EC 2.3.1.179, 2.3.1.41). Catalysed by 3-oxoacyl-[acyl-carrier-protein] synthase I: fabB; 3-oxoacyl-[acyl-carrier-protein] synthase II: fabF.
18. 3-Oxododecanoyl-[acp] <=> (3R)-3-Hydroxydodecanoyl-[acyl-carrier protein]. (3R)-3-Hydroxydodecanoyl-[acyl-carrier protein] + NADP+ <=> 3-Oxododecanoyl-[acp] + NADPH + H+ (R04964, EC 1.1.1.100). Catalysed by 3-oxoacyl-[acyl-carrier protein] reductase: GYM47_09330, fabG, GYM47_17295.
19. (3R)-3-Hydroxydodecanoyl-[acyl-carrier protein] <=> trans-Dodec-2-enoyl-[acp]. (3R)-3-Hydroxydodecanoyl-[acyl-carrier protein] <=> trans-Dodec-2-enoyl-[acp] + H2O (R04965, EC 4.2.1.59). Catalysed by 3-hydroxyacyl-[acyl-carrier protein] dehydratase / trans-2-decenoyl-[acyl-carrier protein] isomerase: fabA; 3-hydroxyacyl-[acyl-carrier-protein] dehydratase: fabZ.
20. trans-Dodec-2-enoyl-[acp] <=> Dodecanoyl-[acyl-carrier protein]. Dodecanoyl-[acyl-carrier protein] + NAD+ <=> trans-Dodec-2-enoyl-[acp] + NADH + H+ (R04724, EC 1.3.1.9). Catalysed by enoyl-[acyl-carrier protein] reductase / trans-2-enoyl-CoA reductase (NAD+): GYM47_12785.
21. Dodecanoyl-[acyl-carrier protein] + Malonyl-[acyl-carrier protein] <=> 3-Oxotetradecanoyl-[acp]. Dodecanoyl-[acyl-carrier protein] + Malonyl-[acyl-carrier protein] <=> 3-Oxotetradecanoyl-[acp] + CO2 + Acyl-carrier protein (R04726, EC 2.3.1.179, 2.3.1.41). Catalysed by 3-oxoacyl-[acyl-carrier-protein] synthase I: fabB; 3-oxoacyl-[acyl-carrier-protein] synthase II: fabF.
22. 3-Oxotetradecanoyl-[acp] <=> (3R)-3-Hydroxytetradecanoyl-[acyl-carrier protein]. (3R)-3-Hydroxytetradecanoyl-[acyl-carrier protein] + NADP+ <=> 3-Oxotetradecanoyl-[acp] + NADPH + H+ (R04566, EC 1.1.1.100). Catalysed by 3-oxoacyl-[acyl-carrier protein] reductase: GYM47_09330, fabG, GYM47_17295.
23. (3R)-3-Hydroxytetradecanoyl-[acyl-carrier protein] <=> trans-Tetradec-2-enoyl-[acp]. (3R)-3-Hydroxytetradecanoyl-[acyl-carrier protein] <=> trans-Tetradec-2-enoyl-[acp] + H2O (R04568, EC 4.2.1.59). Catalysed by 3-hydroxyacyl-[acyl-carrier protein] dehydratase / trans-2-decenoyl-[acyl-carrier protein] isomerase: fabA; 3-hydroxyacyl-[acyl-carrier-protein] dehydratase: fabZ.
24. trans-Tetradec-2-enoyl-[acp] <=> Tetradecanoyl-[acp]. Tetradecanoyl-[acp] + NAD+ <=> trans-Tetradec-2-enoyl-[acp] + NADH + H+ (R04966, EC 1.3.1.9). Catalysed by enoyl-[acyl-carrier protein] reductase / trans-2-enoyl-CoA reductase (NAD+): GYM47_12785.
25. Tetradecanoyl-[acp] + Malonyl-[acyl-carrier protein] <=> 3-Oxohexadecanoyl-[acp]. Tetradecanoyl-[acp] + Malonyl-[acyl-carrier protein] <=> 3-Oxohexadecanoyl-[acp] + CO2 + Acyl-carrier protein (R04968, EC 2.3.1.179, 2.3.1.41). Catalysed by 3-oxoacyl-[acyl-carrier-protein] synthase I: fabB; 3-oxoacyl-[acyl-carrier-protein] synthase II: fabF.
26. 3-Oxohexadecanoyl-[acp] <=> (3R)-3-Hydroxypalmitoyl-[acyl-carrier protein]. (3R)-3-Hydroxypalmitoyl-[acyl-carrier protein] + NADP+ <=> 3-Oxohexadecanoyl-[acp] + NADPH + H+ (R04543, EC 1.1.1.100). Catalysed by 3-oxoacyl-[acyl-carrier protein] reductase: GYM47_09330, fabG, GYM47_17295.
27. (3R)-3-Hydroxypalmitoyl-[acyl-carrier protein] <=> trans-Hexadec-2-enoyl-[acp]. (3R)-3-Hydroxypalmitoyl-[acyl-carrier protein] <=> trans-Hexadec-2-enoyl-[acp] + H2O (R04544, EC 4.2.1.59). Catalysed by 3-hydroxyacyl-[acyl-carrier protein] dehydratase / trans-2-decenoyl-[acyl-carrier protein] isomerase: fabA; 3-hydroxyacyl-[acyl-carrier-protein] dehydratase: fabZ.
28. trans-Hexadec-2-enoyl-[acp] <=> Hexadecanoyl-[acp]. Hexadecanoyl-[acp] + NAD+ <=> trans-Hexadec-2-enoyl-[acp] + NADH + H+ (R04969, EC 1.3.1.9). Catalysed by enoyl-[acyl-carrier protein] reductase / trans-2-enoyl-CoA reductase (NAD+): GYM47_12785.

[beta-Oxidation (module M00087, complete in this genome)]
1. Palmitoyl-CoA <=> trans-Hexadec-2-enoyl-CoA. Palmitoyl-CoA + FAD <=> trans-Hexadec-2-enoyl-CoA + FADH2 (R01279, EC 1.3.8.8, 1.3.99.-). Catalysed by long-chain-acyl-CoA dehydrogenase: GYM47_06565; acyl-CoA dehydrogenase: GYM47_09760.
2. trans-Hexadec-2-enoyl-CoA <=> (S)-3-Hydroxyhexadecanoyl-CoA. (S)-3-Hydroxyhexadecanoyl-CoA <=> trans-Hexadec-2-enoyl-CoA + H2O (R04738, EC 4.2.1.17). Catalysed by 3-hydroxyacyl-CoA dehydrogenase / enoyl-CoA hydratase / 3-hydroxybutyryl-CoA epimerase / enoyl-CoA isomerase: fadB (GYM47_06610).
3. (S)-3-Hydroxyhexadecanoyl-CoA <=> 3-Oxopalmitoyl-CoA. (S)-3-Hydroxyhexadecanoyl-CoA + NAD+ <=> 3-Oxopalmitoyl-CoA + NADH + H+ (R04737, EC 1.1.1.35). Catalysed by 3-hydroxyacyl-CoA dehydrogenase / enoyl-CoA hydratase / 3-hydroxybutyryl-CoA epimerase / enoyl-CoA isomerase: fadB; 3-hydroxyacyl-CoA dehydrogenase: GYM47_08340.
4. 3-Oxopalmitoyl-CoA <=> Tetradecanoyl-CoA + Acetyl-CoA. Tetradecanoyl-CoA + Acetyl-CoA <=> CoA + 3-Oxopalmitoyl-CoA (R03991, EC 2.3.1.16). Catalysed by acetyl-CoA acyltransferase: fadA (GYM47_06615).
5. Tetradecanoyl-CoA <=> trans-Tetradec-2-enoyl-CoA. Tetradecanoyl-CoA + FAD <=> trans-Tetradec-2-enoyl-CoA + FADH2 (R03990, EC 1.3.8.8, 1.3.99.-). Catalysed by long-chain-acyl-CoA dehydrogenase: GYM47_06565; acyl-CoA dehydrogenase: GYM47_09760.
6. trans-Tetradec-2-enoyl-CoA <=> (S)-3-Hydroxytetradecanoyl-CoA. (S)-3-Hydroxytetradecanoyl-CoA <=> trans-Tetradec-2-enoyl-CoA + H2O (R04740, EC 4.2.1.17). Catalysed by 3-hydroxyacyl-CoA dehydrogenase / enoyl-CoA hydratase / 3-hydroxybutyryl-CoA epimerase / enoyl-CoA isomerase: fadB.
7. (S)-3-Hydroxytetradecanoyl-CoA <=> 3-Oxotetradecanoyl-CoA. (S)-3-Hydroxytetradecanoyl-CoA + NAD+ <=> 3-Oxotetradecanoyl-CoA + NADH (R04739, EC 1.1.1.35). Catalysed by 3-hydroxyacyl-CoA dehydrogenase / enoyl-CoA hydratase / 3-hydroxybutyryl-CoA epimerase / enoyl-CoA isomerase: fadB; 3-hydroxyacyl-CoA dehydrogenase: GYM47_08340.
8. 3-Oxotetradecanoyl-CoA <=> Lauroyl-CoA + Acetyl-CoA. Lauroyl-CoA + Acetyl-CoA <=> CoA + 3-Oxotetradecanoyl-CoA (R03858, EC 2.3.1.16). Catalysed by acetyl-CoA acyltransferase: fadA.
9. Lauroyl-CoA <=> 2-trans-Dodecenoyl-CoA. Lauroyl-CoA + FAD <=> 2-trans-Dodecenoyl-CoA + FADH2 (R03857, EC 1.3.8.8, 1.3.99.-). Catalysed by long-chain-acyl-CoA dehydrogenase: GYM47_06565; acyl-CoA dehydrogenase: GYM47_09760.
10. 2-trans-Dodecenoyl-CoA <=> (S)-3-Hydroxydodecanoyl-CoA. (S)-3-Hydroxydodecanoyl-CoA <=> 2-trans-Dodecenoyl-CoA + H2O (R04170, EC 4.2.1.17). Catalysed by 3-hydroxyacyl-CoA dehydrogenase / enoyl-CoA hydratase / 3-hydroxybutyryl-CoA epimerase / enoyl-CoA isomerase: fadB.
11. (S)-3-Hydroxydodecanoyl-CoA <=> 3-Oxododecanoyl-CoA. (S)-3-Hydroxydodecanoyl-CoA + NAD+ <=> 3-Oxododecanoyl-CoA + NADH + H+ (R04741, EC 1.1.1.35). Catalysed by 3-hydroxyacyl-CoA dehydrogenase / enoyl-CoA hydratase / 3-hydroxybutyryl-CoA epimerase / enoyl-CoA isomerase: fadB; 3-hydroxyacyl-CoA dehydrogenase: GYM47_08340.
12. 3-Oxododecanoyl-CoA <=> Decanoyl-CoA + Acetyl-CoA. Decanoyl-CoA + Acetyl-CoA <=> CoA + 3-Oxododecanoyl-CoA (R04742, EC 2.3.1.16). Catalysed by acetyl-CoA acyltransferase: fadA.
13. Decanoyl-CoA <=> trans-Dec-2-enoyl-CoA. Decanoyl-CoA + FAD <=> trans-Dec-2-enoyl-CoA + FADH2 (R04754, EC 1.3.8.8, 1.3.99.-). Catalysed by long-chain-acyl-CoA dehydrogenase: GYM47_06565; acyl-CoA dehydrogenase: GYM47_09760.
14. trans-Dec-2-enoyl-CoA <=> (S)-Hydroxydecanoyl-CoA. (S)-Hydroxydecanoyl-CoA <=> trans-Dec-2-enoyl-CoA + H2O (R04744, EC 4.2.1.17). Catalysed by 3-hydroxyacyl-CoA dehydrogenase / enoyl-CoA hydratase / 3-hydroxybutyryl-CoA epimerase / enoyl-CoA isomerase: fadB.
15. (S)-Hydroxydecanoyl-CoA <=> 3-Oxodecanoyl-CoA. (S)-Hydroxydecanoyl-CoA + NAD+ <=> 3-Oxodecanoyl-CoA + NADH + H+ (R04743, EC 1.1.1.35). Catalysed by 3-hydroxyacyl-CoA dehydrogenase: GYM47_08340.
16. 3-Oxodecanoyl-CoA <=> Octanoyl-CoA + Acetyl-CoA. Octanoyl-CoA + Acetyl-CoA <=> CoA + 3-Oxodecanoyl-CoA (R03778, EC 2.3.1.16). Catalysed by acetyl-CoA acyltransferase: fadA.
17. Octanoyl-CoA <=> trans-Oct-2-enoyl-CoA. Octanoyl-CoA + FAD <=> trans-Oct-2-enoyl-CoA + FADH2 (R03777, EC 1.3.8.8, 1.3.99.-). Catalysed by long-chain-acyl-CoA dehydrogenase: GYM47_06565; acyl-CoA dehydrogenase: GYM47_09760.
18. trans-Oct-2-enoyl-CoA <=> (S)-3-Hydroxyoctanoyl-CoA. (S)-3-Hydroxyoctanoyl-CoA <=> trans-Oct-2-enoyl-CoA + H2O (R04746, EC 4.2.1.17). Catalysed by 3-hydroxyacyl-CoA dehydrogenase / enoyl-CoA hydratase / 3-hydroxybutyryl-CoA epimerase / enoyl-CoA isomerase: fadB.
19. (S)-3-Hydroxyoctanoyl-CoA <=> 3-Oxooctanoyl-CoA. (S)-3-Hydroxyoctanoyl-CoA + NAD+ <=> 3-Oxooctanoyl-CoA + NADH + H+ (R04745, EC 1.1.1.35). Catalysed by 3-hydroxyacyl-CoA dehydrogenase / enoyl-CoA hydratase / 3-hydroxybutyryl-CoA epimerase / enoyl-CoA isomerase: fadB; 3-hydroxyacyl-CoA dehydrogenase: GYM47_08340.
20. 3-Oxooctanoyl-CoA <=> Hexanoyl-CoA + Acetyl-CoA. Hexanoyl-CoA + Acetyl-CoA <=> CoA + 3-Oxooctanoyl-CoA (R04747, EC 2.3.1.16). Catalysed by acetyl-CoA acyltransferase: fadA.
21. Hexanoyl-CoA <=> trans-Hex-2-enoyl-CoA. Hexanoyl-CoA + FAD <=> trans-Hex-2-enoyl-CoA + FADH2 (R04751, EC 1.3.8.8, 1.3.99.-). Catalysed by long-chain-acyl-CoA dehydrogenase: GYM47_06565; acyl-CoA dehydrogenase: GYM47_09760.
22. trans-Hex-2-enoyl-CoA <=> (S)-Hydroxyhexanoyl-CoA. (S)-Hydroxyhexanoyl-CoA <=> trans-Hex-2-enoyl-CoA + H2O (R04749, EC 4.2.1.17). Catalysed by 3-hydroxyacyl-CoA dehydrogenase / enoyl-CoA hydratase / 3-hydroxybutyryl-CoA epimerase / enoyl-CoA isomerase: fadB.
23. (S)-Hydroxyhexanoyl-CoA <=> 3-Oxohexanoyl-CoA. (S)-Hydroxyhexanoyl-CoA + NAD+ <=> 3-Oxohexanoyl-CoA + NADH + H+ (R04748, EC 1.1.1.35). Catalysed by 3-hydroxyacyl-CoA dehydrogenase / enoyl-CoA hydratase / 3-hydroxybutyryl-CoA epimerase / enoyl-CoA isomerase: fadB; 3-hydroxyacyl-CoA dehydrogenase: GYM47_08340.
24. 3-Oxohexanoyl-CoA <=> Butanoyl-CoA + Acetyl-CoA. Acetyl-CoA + Butanoyl-CoA <=> CoA + 3-Oxohexanoyl-CoA (R01177, EC 2.3.1.16, 2.3.1.9). Catalysed by acetyl-CoA C-acetyltransferase: GYM47_01795, GYM47_06465, GYM47_06570; acetyl-CoA acyltransferase: fadA.
25. Butanoyl-CoA <=> Crotonoyl-CoA. Butanoyl-CoA + FAD <=> FADH2 + Crotonoyl-CoA (R01175, EC 1.3.99.-). Catalysed by acyl-CoA dehydrogenase: GYM47_09760.
26. Crotonoyl-CoA <=> (S)-3-Hydroxybutanoyl-CoA. (S)-3-Hydroxybutanoyl-CoA <=> Crotonoyl-CoA + H2O (R03026, EC 4.2.1.150, 4.2.1.17). Catalysed by short-chain-enoyl-CoA hydratase: GYM47_04785, GYM47_09830, GYM47_13930; 3-hydroxyacyl-CoA dehydrogenase / enoyl-CoA hydratase / 3-hydroxybutyryl-CoA epimerase / enoyl-CoA isomerase: fadB.
27. (S)-3-Hydroxybutanoyl-CoA <=> Acetoacetyl-CoA. (S)-3-Hydroxybutanoyl-CoA + NAD+ <=> Acetoacetyl-CoA + NADH + H+ (R01975, EC 1.1.1.35). Catalysed by 3-hydroxyacyl-CoA dehydrogenase / enoyl-CoA hydratase / 3-hydroxybutyryl-CoA epimerase / enoyl-CoA isomerase: fadB; 3-hydroxyacyl-CoA dehydrogenase: GYM47_08340.
28. Acetoacetyl-CoA <=> Acetyl-CoA. 2 Acetyl-CoA <=> CoA + Acetoacetyl-CoA (R00238, EC 2.3.1.16, 2.3.1.9). Catalysed by acetyl-CoA C-acetyltransferase: GYM47_01795, GYM47_06465, GYM47_06570; acetyl-CoA acyltransferase: fadA.

[Citrate cycle (TCA cycle, Krebs cycle) (module M00009, complete in this genome)]
1. Acetyl-CoA + Oxaloacetate <=> Citrate. Citrate + CoA <=> Acetyl-CoA + H2O + Oxaloacetate (R00351, EC 2.3.3.1, 2.3.3.5). Catalysed by citrate synthase: gltA (GYM47_05095); 2-methylcitrate synthase: prpC (GYM47_06190).
2. Citrate <=> Isocitrate. Citrate <=> cis-Aconitate + H2O (R01325, EC 4.2.1.3). Catalysed by aconitate hydratase: acnA (GYM47_14850), GYM47_16455; aconitate hydratase 2 / 2-methylisocitrate dehydratase: acnB (GYM47_07890). Then: Isocitrate <=> cis-Aconitate + H2O (R01900, EC 4.2.1.3). Catalysed by aconitate hydratase: acnA, GYM47_16455; aconitate hydratase 2 / 2-methylisocitrate dehydratase: acnB. Alternatively: Citrate <=> Isocitrate (R01324, EC 4.2.1.3). Catalysed by aconitate hydratase: acnA, GYM47_16455; aconitate hydratase 2 / 2-methylisocitrate dehydratase: acnB.
3. Isocitrate <=> 2-Oxoglutarate. Isocitrate + NADP+ <=> Oxalosuccinate + NADPH + H+ (R01899, EC 1.1.1.42). Catalysed by isocitrate dehydrogenase: GYM47_05320. Then: Oxalosuccinate <=> 2-Oxoglutarate + CO2 (R00268, EC 1.1.1.42). Catalysed by isocitrate dehydrogenase: GYM47_05320. Alternatively: Isocitrate + NADP+ <=> 2-Oxoglutarate + CO2 + NADPH + H+ (R00267, EC 1.1.1.42). Catalysed by isocitrate dehydrogenase: GYM47_05320. Alternatively: Isocitrate + NAD+ <=> 2-Oxoglutarate + CO2 + NADH + H+ (R00709, EC 1.1.1.41). Catalysed by isocitrate dehydrogenase (NAD+): GYM47_13470.
4. 2-Oxoglutarate + Enzyme N6-(lipoyl)lysine => [Dihydrolipoyllysine-residue succinyltransferase] S-succinyldihydrolipoyllysine. 2-Oxoglutarate + Thiamin diphosphate <=> 3-Carboxy-1-hydroxypropyl-ThPP + CO2 (R00621, EC 1.2.4.2). Catalysed by 2-oxoglutarate dehydrogenase E1 component: GYM47_05120. Then: 3-Carboxy-1-hydroxypropyl-ThPP + Enzyme N6-(lipoyl)lysine <=> [Dihydrolipoyllysine-residue succinyltransferase] S-succinyldihydrolipoyllysine + Thiamin diphosphate (R03316, EC 1.2.4.2). Catalysed by 2-oxoglutarate dehydrogenase E1 component: GYM47_05120. Alternatively: 2-Oxoglutarate + Enzyme N6-(lipoyl)lysine <=> [Dihydrolipoyllysine-residue succinyltransferase] S-succinyldihydrolipoyllysine + CO2 (R01700, EC 1.2.4.2). Catalysed by 2-oxoglutarate dehydrogenase E1 component: GYM47_05120.
5. [Dihydrolipoyllysine-residue succinyltransferase] S-succinyldihydrolipoyllysine => Succinyl-CoA + Enzyme N6-(dihydrolipoyl)lysine. Succinyl-CoA + Enzyme N6-(dihydrolipoyl)lysine <=> CoA + [Dihydrolipoyllysine-residue succinyltransferase] S-succinyldihydrolipoyllysine (R02570, EC 2.3.1.61). Catalysed by 2-oxoglutarate dehydrogenase E2 component (dihydrolipoamide succinyltransferase): odhB (GYM47_05125).
6. Enzyme N6-(dihydrolipoyl)lysine <=> Enzyme N6-(lipoyl)lysine. Enzyme N6-(dihydrolipoyl)lysine + NAD+ <=> Enzyme N6-(lipoyl)lysine + NADH + H+ (R07618, EC 1.8.1.4). Catalysed by dihydrolipoyl dehydrogenase: lpdA (GYM47_05130).
7. Succinyl-CoA <=> Succinate. ATP + Succinate + CoA <=> ADP + Orthophosphate + Succinyl-CoA (R00405, EC 6.2.1.5). Catalysed by succinyl-CoA synthetase alpha subunit: sucD (GYM47_05140); succinyl-CoA synthetase beta subunit: sucC (GYM47_05135).
8. Succinate <=> Fumarate. Quinone + Succinate <=> Hydroquinone + Fumarate (R02164, EC 1.3.5.1). Catalysed by succinate dehydrogenase flavoprotein subunit: GYM47_05110; succinate dehydrogenase iron-sulfur subunit: GYM47_05115; succinate dehydrogenase cytochrome b subunit: sdhC (GYM47_05100); succinate dehydrogenase membrane anchor subunit: sdhD (GYM47_05105); succinate dehydrogenase flavoprotein subunit: frdA (GYM47_15745); succinate dehydrogenase iron-sulfur subunit: GYM47_15740; succinate dehydrogenase subunit C: GYM47_15735; succinate dehydrogenase subunit D: GYM47_15730.
9. Fumarate <=> (S)-Malate. (S)-Malate <=> Fumarate + H2O (R01082, EC 4.2.1.2). Catalysed by fumarate hydratase, class I: GYM47_08845; fumarate hydratase, class II: GYM47_07735.
10. (S)-Malate <=> Oxaloacetate. (S)-Malate + NAD+ <=> Oxaloacetate + NADH + H+ (R00342, EC 1.1.1.37). Catalysed by malate dehydrogenase: GYM47_11565. Alternatively: (S)-Malate + Quinone <=> Oxaloacetate + Hydroquinone (R00361, EC 1.1.5.4). Catalysed by malate dehydrogenase (quinone): mqo (GYM47_12500).

[Valine/isoleucine biosynthesis, pyruvate => valine / 2-oxobutanoate => isoleucine (module M00019, complete in this genome)]
1. Pyruvate <=> (S)-2-Acetolactate. (S)-2-Acetolactate + CO2 <=> 2 Pyruvate (R00226, EC 2.2.1.6). Catalysed by acetolactate synthase I/II/III large subunit: GYM47_14790, GYM47_15210; acetolactate synthase I/III small subunit: ilvN (GYM47_14785).
2. (S)-2-Acetolactate <=> 3-Hydroxy-3-methyl-2-oxobutanoic acid (R05071, EC 1.1.1.86). Catalysed by ketol-acid reductoisomerase: ilvC (GYM47_14775).
3. 3-Hydroxy-3-methyl-2-oxobutanoic acid => (R)-2,3-Dihydroxy-3-methylbutanoate. (R)-2,3-Dihydroxy-3-methylbutanoate + NADP+ <=> 3-Hydroxy-3-methyl-2-oxobutanoic acid + NADPH + H+ (R04440, EC 1.1.1.86). Catalysed by ketol-acid reductoisomerase: ilvC.
  Alternative to steps 2-3: (S)-2-Acetolactate => (R)-2,3-Dihydroxy-3-methylbutanoate. (R)-2,3-Dihydroxy-3-methylbutanoate + NADP+ <=> (S)-2-Acetolactate + NADPH + H+ (R04439, EC 1.1.1.86). Catalysed by ketol-acid reductoisomerase: ilvC.
4. (R)-2,3-Dihydroxy-3-methylbutanoate <=> 3-Methyl-2-oxobutanoic acid. (R)-2,3-Dihydroxy-3-methylbutanoate <=> 3-Methyl-2-oxobutanoic acid + H2O (R04441, EC 4.2.1.9). Catalysed by dihydroxy-acid dehydratase: ilvD (GYM47_11635), ilvD (GYM47_12260).
5. 3-Methyl-2-oxobutanoic acid <=> L-Valine. L-Valine + 2-Oxoglutarate <=> 3-Methyl-2-oxobutanoic acid + L-Glutamate (R01214, EC 2.6.1.42). Catalysed by branched-chain amino acid aminotransferase: GYM47_02895, GYM47_03315.
6. New starting compound: 2-Oxobutanoate <=> (S)-2-Aceto-2-hydroxybutanoate. Pyruvate + 2-Oxobutanoate <=> (S)-2-Aceto-2-hydroxybutanoate + CO2 (R08648, EC 2.2.1.6). Catalysed by acetolactate synthase I/II/III large subunit: GYM47_14790, GYM47_15210; acetolactate synthase I/III small subunit: ilvN.
7. (S)-2-Aceto-2-hydroxybutanoate <=> (R)-3-Hydroxy-3-methyl-2-oxopentanoate (R05069, EC 1.1.1.86). Catalysed by ketol-acid reductoisomerase: ilvC.
8. (R)-3-Hydroxy-3-methyl-2-oxopentanoate => (R)-2,3-Dihydroxy-3-methylpentanoate. (R)-2,3-Dihydroxy-3-methylpentanoate + NADP+ <=> (R)-3-Hydroxy-3-methyl-2-oxopentanoate + NADPH + H+ (R05068, EC 1.1.1.86). Catalysed by ketol-acid reductoisomerase: ilvC.
9. (R)-2,3-Dihydroxy-3-methylpentanoate <=> (S)-3-Methyl-2-oxopentanoic acid. (R)-2,3-Dihydroxy-3-methylpentanoate <=> (S)-3-Methyl-2-oxopentanoic acid + H2O (R05070, EC 4.2.1.9). Catalysed by dihydroxy-acid dehydratase: ilvD.
10. (S)-3-Methyl-2-oxopentanoic acid <=> L-Isoleucine. L-Isoleucine + 2-Oxoglutarate <=> (S)-3-Methyl-2-oxopentanoic acid + L-Glutamate (R02199, EC 2.6.1.42). Catalysed by branched-chain amino acid aminotransferase: GYM47_02895, GYM47_03315.

[De novo purine biosynthesis, PRPP + glutamine => IMP (module M00048, complete in this genome)]
1. 5-Phospho-alpha-D-ribose 1-diphosphate + L-Glutamine <=> 5-Phosphoribosylamine. 5-Phosphoribosylamine + Diphosphate + L-Glutamate <=> L-Glutamine + 5-Phospho-alpha-D-ribose 1-diphosphate + H2O (R01072, EC 2.4.2.14). Catalysed by amidophosphoribosyltransferase: purF (GYM47_07640).
2. 5-Phosphoribosylamine <=> 5'-Phosphoribosylglycinamide. ATP + 5-Phosphoribosylamine + Glycine <=> ADP + Orthophosphate + 5'-Phosphoribosylglycinamide (R04144, EC 6.3.4.13). Catalysed by phosphoribosylamine---glycine ligase: purD (GYM47_11920).
3. 5'-Phosphoribosylglycinamide <=> 5'-Phosphoribosyl-N-formylglycinamide. 10-Formyltetrahydrofolate + 5'-Phosphoribosylglycinamide <=> Tetrahydrofolate + 5'-Phosphoribosyl-N-formylglycinamide (R04325, EC 2.1.2.2). Catalysed by phosphoribosylglycinamide formyltransferase 1: purN (GYM47_07710).
4. 5'-Phosphoribosyl-N-formylglycinamide <=> 2-(Formamido)-N1-(5'-phosphoribosyl)acetamidine. ATP + 5'-Phosphoribosyl-N-formylglycinamide + L-Glutamine + H2O <=> ADP + Orthophosphate + 2-(Formamido)-N1-(5'-phosphoribosyl)acetamidine + L-Glutamate (R04463, EC 6.3.5.3). Catalysed by phosphoribosylformylglycinamidine synthase: purL (GYM47_14245).
5. 2-(Formamido)-N1-(5'-phosphoribosyl)acetamidine <=> Aminoimidazole ribotide. ATP + 2-(Formamido)-N1-(5'-phosphoribosyl)acetamidine <=> ADP + Orthophosphate + Aminoimidazole ribotide (R04208, EC 6.3.3.1). Catalysed by phosphoribosylformylglycinamidine cyclo-ligase: purM (GYM47_07715).
6. Aminoimidazole ribotide <=> 5-Carboxyamino-1-(5-phospho-D-ribosyl)imidazole. ATP + Aminoimidazole ribotide + HCO3- <=> ADP + Orthophosphate + 5-Carboxyamino-1-(5-phospho-D-ribosyl)imidazole (R07404, EC 6.3.4.18). Catalysed by 5-(carboxyamino)imidazole ribonucleotide synthase: GYM47_12240.
7. 5-Carboxyamino-1-(5-phospho-D-ribosyl)imidazole <=> 1-(5-Phospho-D-ribosyl)-5-amino-4-imidazolecarboxylate (R07405, EC 5.4.99.18). Catalysed by 5-(carboxyamino)imidazole ribonucleotide mutase: purE (GYM47_12245).
8. 1-(5-Phospho-D-ribosyl)-5-amino-4-imidazolecarboxylate <=> 1-(5'-Phosphoribosyl)-5-amino-4-(N-succinocarboxamide)-imidazole. ATP + 1-(5-Phospho-D-ribosyl)-5-amino-4-imidazolecarboxylate + L-Aspartate <=> ADP + Orthophosphate + 1-(5'-Phosphoribosyl)-5-amino-4-(N-succinocarboxamide)-imidazole (R04591, EC 6.3.2.6). Catalysed by phosphoribosylaminoimidazole-succinocarboxamide synthase: purC (GYM47_14175).
9. 1-(5'-Phosphoribosyl)-5-amino-4-(N-succinocarboxamide)-imidazole <=> 1-(5'-Phosphoribosyl)-5-amino-4-imidazolecarboxamide. 1-(5'-Phosphoribosyl)-5-amino-4-(N-succinocarboxamide)-imidazole <=> Fumarate + 1-(5'-Phosphoribosyl)-5-amino-4-imidazolecarboxamide (R04559, EC 4.3.2.2). Catalysed by adenylosuccinate lyase: purB (GYM47_05295).
10. 1-(5'-Phosphoribosyl)-5-amino-4-imidazolecarboxamide <=> 1-(5'-Phosphoribosyl)-5-formamido-4-imidazolecarboxamide. 10-Formyltetrahydrofolate + 1-(5'-Phosphoribosyl)-5-amino-4-imidazolecarboxamide <=> Tetrahydrofolate + 1-(5'-Phosphoribosyl)-5-formamido-4-imidazolecarboxamide (R04560, EC 2.1.2.3). Catalysed by phosphoribosylaminoimidazolecarboxamide formyltransferase / IMP cyclohydrolase: purH (GYM47_09290).
11. 1-(5'-Phosphoribosyl)-5-formamido-4-imidazolecarboxamide <=> IMP. IMP + H2O <=> 1-(5'-Phosphoribosyl)-5-formamido-4-imidazolecarboxamide (R01127, EC 3.5.4.10). Catalysed by phosphoribosylaminoimidazolecarboxamide formyltransferase / IMP cyclohydrolase: purH.

[Heme biosynthesis, plants and bacteria, glutamate => heme (module M00121, complete in this genome)]
1. L-Glutamate <=> L-Glutamyl-tRNA(Glu). tRNA(Glu) + L-Glutamate + ATP <=> L-Glutamyl-tRNA(Glu) + Diphosphate + AMP (R05578, EC 6.1.1.17). Catalysed by glutamyl-tRNA synthetase: GYM47_05075.
2. L-Glutamyl-tRNA(Glu) <=> (S)-4-Amino-5-oxopentanoate. L-Glutamyl-tRNA(Glu) + NADPH + H+ <=> (S)-4-Amino-5-oxopentanoate + tRNA(Glu) + NADP+ (R04109, EC 1.2.1.70). Catalysed by glutamyl-tRNA reductase: GYM47_05925.
3. (S)-4-Amino-5-oxopentanoate <=> 5-Aminolevulinate. 5-Aminolevulinate <=> (S)-4-Amino-5-oxopentanoate (R02272, EC 5.4.3.8). Catalysed by glutamate-1-semialdehyde 2,1-aminomutase: hemL (GYM47_18125).
4. 5-Aminolevulinate <=> Porphobilinogen. 2 5-Aminolevulinate <=> Porphobilinogen + 2 H2O (R00036, EC 4.2.1.24). Catalysed by porphobilinogen synthase: hemB (GYM47_14345).
5. Porphobilinogen <=> Hydroxymethylbilane. 4 Porphobilinogen + H2O <=> Hydroxymethylbilane + 4 Ammonia (R00084, EC 2.5.1.61). Catalysed by hydroxymethylbilane synthase: hemC (GYM47_17175).
6. Hydroxymethylbilane <=> Uroporphyrinogen III. Hydroxymethylbilane <=> Uroporphyrinogen III + H2O (R03165, EC 4.2.1.75). Catalysed by uroporphyrinogen-III synthase: GYM47_17180.
7. Uroporphyrinogen III <=> Coproporphyrinogen III. Uroporphyrinogen III <=> Coproporphyrinogen III + 4 CO2 (R03197, EC 4.1.1.37). Catalysed by uroporphyrinogen decarboxylase: hemE (GYM47_16685).
8. Coproporphyrinogen III <=> Protoporphyrinogen IX. Coproporphyrinogen III + Oxygen <=> Protoporphyrinogen IX + 2 CO2 + 2 H2O (R03220, EC 1.3.3.3). Catalysed by coproporphyrinogen III oxidase: hemF (GYM47_03130). Alternatively: Coproporphyrinogen III + 2 S-Adenosyl-L-methionine <=> Protoporphyrinogen IX + 2 CO2 + 2 L-Methionine + 2 5'-Deoxyadenosine (R06895, EC 1.3.98.3). Catalysed by oxygen-independent coproporphyrinogen III oxidase: hemN (GYM47_14060).
9. Protoporphyrinogen IX <=> Protoporphyrin. Protoporphyrinogen IX + 3 Acceptor <=> Protoporphyrin + 3 Reduced acceptor (R12605, EC 1.3.99.-). Catalysed by protoporphyrinogen IX oxidase: GYM47_06765, hemJ (GYM47_18115).
10. Protoporphyrin <=> Heme. Protoporphyrin + Fe2+ <=> Heme + 2 H+ (R00310, EC 4.98.1.1). Catalysed by protoporphyrin/coproporphyrin ferrochelatase: GYM47_11995.

[Glycolysis (Embden-Meyerhof pathway), glucose => pyruvate (module M00001, complete in this genome)]
1. alpha-D-Glucose <=> alpha-D-Glucose 6-phosphate. ATP + alpha-D-Glucose <=> ADP + alpha-D-Glucose 6-phosphate (R01786, EC 2.7.1.2). Catalysed by glucokinase: glk (GYM47_06985).
2. alpha-D-Glucose 6-phosphate <=> D-Fructose 6-phosphate (R13199, EC 5.3.1.9). Catalysed by glucose-6-phosphate isomerase: pgi (GYM47_06815), pgi (GYM47_11100).
3. D-Fructose 6-phosphate <=> D-Fructose 1,6-bisphosphate. ATP + D-Fructose 6-phosphate <=> ADP + D-Fructose 1,6-bisphosphate (R00756, EC 2.7.1.11). Catalysed by ATP-dependent phosphofructokinase / diphosphate-dependent phosphofructokinase: GYM47_09245.
4. D-Fructose 1,6-bisphosphate <=> Glycerone phosphate + D-Glyceraldehyde 3-phosphate (R01068, EC 4.1.2.13). Catalysed by fructose-bisphosphate aldolase, class II: GYM47_00275.
5. Glycerone phosphate <=> D-Glyceraldehyde 3-phosphate. D-Glyceraldehyde 3-phosphate <=> Glycerone phosphate (R01015, EC 5.3.1.1). Catalysed by triosephosphate isomerase (TIM): GYM47_01735.
6. D-Glyceraldehyde 3-phosphate <=> 3-Phospho-D-glyceroyl phosphate. D-Glyceraldehyde 3-phosphate + Orthophosphate + NAD+ <=> 3-Phospho-D-glyceroyl phosphate + NADH + H+ (R01061, EC 1.2.1.12). Catalysed by glyceraldehyde 3-phosphate dehydrogenase (phosphorylating): gap (GYM47_06850), GYM47_07430.
7. 3-Phospho-D-glyceroyl phosphate <=> 3-Phospho-D-glycerate. ATP + 3-Phospho-D-glycerate <=> ADP + 3-Phospho-D-glyceroyl phosphate (R01512, EC 2.7.2.3). Catalysed by phosphoglycerate kinase: pgk (GYM47_00280).
8. 3-Phospho-D-glycerate <=> 2-Phospho-D-glycerate. 2-Phospho-D-glycerate <=> 3-Phospho-D-glycerate (R01518, EC 5.4.2.11, 5.4.2.12). Catalysed by 2,3-bisphosphoglycerate-independent phosphoglycerate mutase: GYM47_00185; 2,3-bisphosphoglycerate-dependent phosphoglycerate mutase: GYM47_16725.
